Pathway: Metabolic pathways - Plasmodium falciparum HB3 (part 3 of 3)
KEGG pathway pfh01100
Organism: Plasmodium falciparum HB3 (Eukaryotes > Protists > Alveolates > Apicomplexans)
Derived from the reference map by orthology, which does not show that the pathway is active here.

Further reactions
* Mercaptopyruvate <=> L-Cysteine. L-Cysteine + 2-Oxoglutarate <=> Mercaptopyruvate + L-Glutamate (R00895, EC 2.6.1.3). Catalysed by cysteine transaminase: PFHG_01173, PFHG_02379.
* 3-Sulfinylpyruvate <=> 3-Sulfino-L-alanine. 3-Sulfino-L-alanine + 2-Oxoglutarate <=> 3-Sulfinylpyruvate + L-Glutamate (R02619, EC 2.6.1.1). Catalysed by aspartate aminotransferase, mitochondrial: PFHG_03625.
* L-Cysteine + [Enzyme]-cysteine <=> [Enzyme]-S-sulfanylcysteine. [Enzyme]-cysteine + L-Cysteine <=> [Enzyme]-S-sulfanylcysteine + L-Alanine (R07460, EC 2.8.1.7). Catalysed by cysteine desulfurase: PFHG_02181.
* Mercaptopyruvate <=> L-Cysteine. L-Cysteine + 2-Oxoglutarate <=> Mercaptopyruvate + Glutamate (R00896, EC 2.6.1.1). Catalysed by aspartate aminotransferase, mitochondrial: PFHG_03625.
* Phosphoenolpyruvate <=> Pyruvate. Nucleoside triphosphate + Pyruvate <=> NDP + Phosphoenolpyruvate (R02320, EC 2.7.1.40). Catalysed by pyruvate kinase: PFHG_02508.
* 2-Oxoglutarate <=> Succinyl-CoA. 2-Oxoglutarate + CoA + NAD+ <=> Succinyl-CoA + CO2 + NADH + H+ (R08549, EC 1.2.1.105). Catalysed by 2-oxoglutarate dehydrogenase E1 component: PFHG_02520; dihydrolipoyl dehydrogenase: PFHG_01031; 2-oxoglutarate dehydrogenase E2 component (dihydrolipoamide succinyltransferase): PFHG_04508.
* (S)-3-Hydroxyisobutyryl-CoA <=> (S)-3-Hydroxyisobutyrate. (S)-3-Hydroxyisobutyryl-CoA + H2O <=> CoA + (S)-3-Hydroxyisobutyrate (R05064, EC 3.1.2.4). Catalysed by 3-hydroxyisobutyryl-CoA hydrolase: PFHG_02270.
* 2-Methylpropanoyl-CoA <=> [Dihydrolipoyllysine-residue (2-methylpropanoyl)transferase] S-(2-methylpropanoyl)dihydrolipoyllysine. 2-Methylpropanoyl-CoA + Enzyme N6-(dihydrolipoyl)lysine <=> CoA + [Dihydrolipoyllysine-residue (2-methylpropanoyl)transferase] S-(2-methylpropanoyl)dihydrolipoyllysine (R02662, EC 2.3.1.168). Catalysed by 2-oxoisovalerate dehydrogenase E2 component (dihydrolipoyl transacylase): PFHG_01039.
* 4-Coumaryl alcohol <=> p-Hydroxyphenyl lignin (R04007, EC 1.11.1.7). Catalysed by peroxiredoxin 6: PFHG_02328.
* Coniferyl alcohol <=> Guaiacyl lignin (R02596, EC 1.11.1.7). Catalysed by peroxiredoxin 6: PFHG_02328.
* Sinapyl alcohol <=> Syringyl lignin (R03919, EC 1.11.1.7). Catalysed by peroxiredoxin 6: PFHG_02328.
* Guanosine 3'-diphosphate 5'-triphosphate <=> Guanosine 3',5'-bis(diphosphate). Guanosine 3'-diphosphate 5'-triphosphate + H2O <=> Guanosine 3',5'-bis(diphosphate) + Orthophosphate (R03409, EC 3.6.1.11). Catalysed by exopolyphosphatase: PFHG_00407.
* GDP <=> GTP. GTP + Pyruvate <=> GDP + Phosphoenolpyruvate (R00430, EC 2.7.1.40). Catalysed by pyruvate kinase: PFHG_02508.
* GTP <=> 3',5'-Cyclic GMP. GTP <=> 3',5'-Cyclic GMP + Diphosphate (R00434, EC 4.6.1.2). Catalysed by guanylate cyclase, other: PFHG_03270.
* 3',5'-Cyclic GMP <=> GMP. 3',5'-Cyclic GMP + H2O <=> GMP (R01234, EC 3.1.4.17). Catalysed by 3',5'-cyclic-nucleotide phosphodiesterase: PFHG_00053, PFHG_02870, PFHG_04195.
* Guanine <=> GMP. GMP + Diphosphate <=> Guanine + 5-Phospho-alpha-D-ribose 1-diphosphate (R01229, EC 2.4.2.8). Catalysed by hypoxanthine phosphoribosyltransferase: PFHG_03778.
* Xanthine <=> Xanthosine 5'-phosphate. Xanthosine 5'-phosphate + Diphosphate <=> Xanthine + 5-Phospho-alpha-D-ribose 1-diphosphate (R02142, EC 2.4.2.8). Catalysed by hypoxanthine phosphoribosyltransferase: PFHG_03778.
* Tetrahydrofolate <=> 10-Formyltetrahydrofolate. L-Methionyl-tRNA + 10-Formyltetrahydrofolate <=> Tetrahydrofolate + N-Formylmethionyl-tRNA (R03940, EC 2.1.2.9). Catalysed by methionyl-tRNA formyltransferase: PFHG_02361.
* Thiosulfate <=> Sulfite. Thiosulfate + Cyanide ion <=> Sulfite + Thiocyanate (R01931, EC 2.8.1.1). Catalysed by thiosulfate/3-mercaptopyruvate sulfurtransferase: PFHG_03648.
* P1,P4-Bis(5'-adenosyl)tetraphosphate <=> ATP. P1,P4-Bis(5'-adenosyl)tetraphosphate + H2O <=> ATP + AMP (R00184, EC 3.6.1.17). Catalysed by bis(5'-nucleosidyl)-tetraphosphatase: PFHG_03946.
* 3',5'-Cyclic AMP <=> AMP. 3',5'-Cyclic AMP + H2O <=> AMP (R00191, EC 3.1.4.17, 3.1.4.53). Catalysed by 3',5'-cyclic-nucleotide phosphodiesterase: PFHG_00053, PFHG_02870, PFHG_04195; cAMP-specific phosphodiesterase 4: PFHG_00939.
* dATP <=> dADP. dATP + Pyruvate <=> dADP + Phosphoenolpyruvate (R01138, EC 2.7.1.40). Catalysed by pyruvate kinase: PFHG_02508.
* dADP <=> dAMP. ATP + dAMP <=> ADP + dADP (R01547, EC 2.7.4.3). Catalysed by adenylate kinase: PFHG_01162, PFHG_02463, PFHG_02657; adenylate kinase: PFHG_00388.
* Deoxyadenosine <=> Deoxyinosine. Deoxyadenosine + H2O <=> Deoxyinosine + Ammonia (R02556, EC 3.5.4.4). Catalysed by adenosine deaminase: PFHG_01287.
* IMP <=> Hypoxanthine. IMP + Diphosphate <=> Hypoxanthine + 5-Phospho-alpha-D-ribose 1-diphosphate (R01132, EC 2.4.2.8). Catalysed by hypoxanthine phosphoribosyltransferase: PFHG_03778.
* Dimethylallyl diphosphate <=> tRNA containing 6-isopentenyladenosine. Dimethylallyl diphosphate + tRNA adenine <=> Diphosphate + tRNA containing 6-isopentenyladenosine (R01122, EC 2.5.1.75). Catalysed by tRNA dimethylallyltransferase: PFHG_03660.
* 3-Methyl-2-oxobutanoic acid <=> [Dihydrolipoyllysine-residue (2-methylpropanoyl)transferase] S-(2-methylpropanoyl)dihydrolipoyllysine. 3-Methyl-2-oxobutanoic acid + Enzyme N6-(lipoyl)lysine <=> [Dihydrolipoyllysine-residue (2-methylpropanoyl)transferase] S-(2-methylpropanoyl)dihydrolipoyllysine + CO2 (R01701, EC 1.2.4.4). Catalysed by 2-oxoisovalerate dehydrogenase E1 component subunit alpha: PFHG_02354; 2-oxoisovalerate dehydrogenase E1 component subunit beta: PFHG_02753.
* 2-Oxobutanoate <=> 2-(alpha-Hydroxypropyl)thiamine diphosphate. 2-Oxobutanoate + Thiamin diphosphate <=> 2-(alpha-Hydroxypropyl)thiamine diphosphate + CO2 (R10996, EC 1.2.4.4). Catalysed by 2-oxoisovalerate dehydrogenase E1 component subunit alpha: PFHG_02354; 2-oxoisovalerate dehydrogenase E1 component subunit beta: PFHG_02753.
* 2-(alpha-Hydroxypropyl)thiamine diphosphate <=> Enzyme N6-(S-propyldihydrolipoyl)lysine. 2-(alpha-Hydroxypropyl)thiamine diphosphate + Enzyme N6-(lipoyl)lysine <=> Enzyme N6-(S-propyldihydrolipoyl)lysine + Thiamin diphosphate (R10997, EC 1.2.4.4). Catalysed by 2-oxoisovalerate dehydrogenase E1 component subunit alpha: PFHG_02354; 2-oxoisovalerate dehydrogenase E1 component subunit beta: PFHG_02753.
* (S)-3-Methyl-2-oxopentanoic acid <=> [Dihydrolipoyllysine-residue (2-methylpropanoyl)transferase] S-(2-methylbutanoyl)dihydrolipoyllysine. (S)-3-Methyl-2-oxopentanoic acid + Enzyme N6-(lipoyl)lysine <=> [Dihydrolipoyllysine-residue (2-methylpropanoyl)transferase] S-(2-methylbutanoyl)dihydrolipoyllysine + CO2 (R04225, EC 1.2.4.4). Catalysed by 2-oxoisovalerate dehydrogenase E1 component subunit alpha: PFHG_02354; 2-oxoisovalerate dehydrogenase E1 component subunit beta: PFHG_02753.
* (S)-2-Methylbutanoyl-CoA <=> [Dihydrolipoyllysine-residue (2-methylpropanoyl)transferase] S-(2-methylbutanoyl)dihydrolipoyllysine. (S)-2-Methylbutanoyl-CoA + Enzyme N6-(dihydrolipoyl)lysine <=> CoA + [Dihydrolipoyllysine-residue (2-methylpropanoyl)transferase] S-(2-methylbutanoyl)dihydrolipoyllysine (R03174, EC 2.3.1.168). Catalysed by 2-oxoisovalerate dehydrogenase E2 component (dihydrolipoyl transacylase): PFHG_01039.
* D-Fructose <=> D-Fructose 6-phosphate. ATP + D-Fructose <=> ADP + D-Fructose 6-phosphate (R00760, EC 2.7.1.1). Catalysed by hexokinase: PFHG_01142.
* D-Fructose 1-phosphate <=> Glycerone phosphate. D-Fructose 1-phosphate <=> Glycerone phosphate + D-Glyceraldehyde (R02568, EC 4.1.2.13). Catalysed by fructose-bisphosphate aldolase, class I: PFHG_01727.
* beta-D-Glucose <=> beta-D-Glucose 6-phosphate. ATP + beta-D-Glucose <=> ADP + beta-D-Glucose 6-phosphate (R01600, EC 2.7.1.1). Catalysed by hexokinase: PFHG_01142.
* CDP <=> CMP. ATP + CMP <=> ADP + CDP (R00512, EC 2.7.4.14). Catalysed by UMP-CMP kinase: PFHG_00393.
* dUDP <=> dUMP. ATP + dUMP <=> ADP + dUDP (R02098, EC 2.7.4.9). Catalysed by dTMP kinase: PFHG_04462.
* L-Serine <=> 5,10-Methylenetetrahydromethanopterin. L-Serine + 5,6,7,8-Tetrahydromethanopterin <=> 5,10-Methylenetetrahydromethanopterin + Glycine + H2O (R09099, EC 2.1.2.1). Catalysed by glycine hydroxymethyltransferase: PFHG_02088.
* Chitin <=> N-Acetyl-D-glucosamine. Chitin + H2O <=> N-Acetyl-D-glucosamine + Chitin (R01206, EC 3.2.1.14). Catalysed by chitinase: PFHG_04469.
* Chitin <=> Chitobiose. Chitin + H2O <=> Chitobiose + Chitin (R02334, EC 3.2.1.14). Catalysed by chitinase: PFHG_04469.
* Uroporphyrinogen I <=> Coproporphyrinogen I. Uroporphyrinogen I <=> Coproporphyrinogen I + 4 CO2 (R04972, EC 4.1.1.37). Catalysed by uroporphyrinogen decarboxylase: PFHG_01671.
* Heme <=> Cytochrome c. Cytochrome c <=> Apocytochrome c + Heme (R02480, EC 4.4.1.17). Catalysed by cytochrome c heme-lyase: PFHG_02931, PFHG_05120.
* Heme <=> Heme O. Heme + H2O + trans,trans-Farnesyl diphosphate <=> Heme O + Diphosphate (R07411, EC 2.5.1.141). Catalysed by heme o synthase: PFHG_04756.
* Heme O <=> Heme A. Heme O + H2O + 2 Acceptor <=> Heme A + 2 Reduced acceptor (R07412, EC 1.17.99.9). Catalysed by heme a synthase: PFHG_00261.
* Hydroxyproline <=> L-1-Pyrroline-3-hydroxy-5-carboxylate. Hydroxyproline + NAD+ <=> L-1-Pyrroline-3-hydroxy-5-carboxylate + NADH + H+ (R03291, EC 1.5.1.2). Catalysed by pyrroline-5-carboxylate reductase: PFHG_04440.
* Hydroxyproline <=> L-1-Pyrroline-3-hydroxy-5-carboxylate. Hydroxyproline + NADP+ <=> L-1-Pyrroline-3-hydroxy-5-carboxylate + NADPH + H+ (R03293, EC 1.5.1.2). Catalysed by pyrroline-5-carboxylate reductase: PFHG_04440.
* alpha-D-Ribose 1-phosphate <=> D-Ribose 5-phosphate (R01057, EC 5.4.2.2). Catalysed by phosphoglucomutase: PFHG_03779.
* Riboflavin <=> FMN. FMN + H2O <=> Riboflavin + Orthophosphate (R00548, EC 3.1.3.2). Catalysed by tartrate-resistant acid phosphatase type 5: PFHG_01457.
* Thiamin diphosphate <=> Thiamin triphosphate. Thiamin diphosphate + ADP <=> Thiamin triphosphate + AMP (R11319, EC 2.7.4.3). Catalysed by adenylate kinase: PFHG_01162, PFHG_02463, PFHG_02657.
* myo-Inositol + CDP-diacylglycerol <=> 1-Phosphatidyl-D-myo-inositol. CDP-diacylglycerol + myo-Inositol <=> CMP + 1-Phosphatidyl-D-myo-inositol (R01802, EC 2.7.8.11). Catalysed by CDP-diacylglycerol--inositol 3-phosphatidyltransferase: PFHG_04089.
* 1-Phosphatidyl-D-myo-inositol <=> 1-Phosphatidyl-1D-myo-inositol 3-phosphate. ATP + 1-Phosphatidyl-D-myo-inositol <=> ADP + 1-Phosphatidyl-1D-myo-inositol 3-phosphate (R03362, EC 2.7.1.137). Catalysed by phosphatidylinositol 3-kinase: PFHG_00215.
* 2-Polyprenyl-6-methoxy-1,4-benzoquinone <=> 2-Polyprenyl-3-methyl-6-methoxy-1,4-benzoquinone. 2-Polyprenyl-6-methoxy-1,4-benzoquinone + S-Adenosyl-L-methionine <=> 2-Polyprenyl-3-methyl-6-methoxy-1,4-benzoquinone + S-Adenosyl-L-homocysteine (R08774). Catalysed by 2-methoxy-6-polyprenyl-1,4-benzoquinol methylase: PFHG_03629.
* Nicotinate D-ribonucleotide <=> Nicotinate. Nicotinate D-ribonucleotide + Diphosphate + ADP + Orthophosphate <=> Nicotinate + 5-Phospho-alpha-D-ribose 1-diphosphate + ATP + H2O + H+ (R01724, EC 6.3.4.21). Catalysed by nicotinate phosphoribosyltransferase: PFHG_00644.
* Nicotinate D-ribonucleotide <=> Nicotinate D-ribonucleoside. Nicotinate D-ribonucleotide + H2O <=> Nicotinate D-ribonucleoside + Orthophosphate (R03346, EC 3.1.3.-). Catalysed by IMP and pyridine-specific 5'-nucleotidase: PFHG_03990.
* NAD+ <=> NADP+. ATP + NAD+ <=> ADP + NADP+ (R00104, EC 2.7.1.23). Catalysed by NAD+ kinase: PFHG_03353.
* NAD+ <=> NADP+. NADPH + NAD+ <=> NADP+ + NADH (R00112, EC 1.6.1.1). Catalysed by NAD(P) transhydrogenase: PFHG_00653.
* dGDP <=> dGTP. dGTP + Pyruvate <=> dGDP + Phosphoenolpyruvate (R01858, EC 2.7.1.40). Catalysed by pyruvate kinase: PFHG_02508.
* dGDP <=> dGMP. ATP + dGMP <=> ADP + dGDP (R02090, EC 2.7.4.8). Catalysed by guanylate kinase: PFHG_04209.
* dCDP <=> dCMP. ATP + dCMP <=> ADP + dCDP (R01665, EC 2.7.4.14). Catalysed by UMP-CMP kinase: PFHG_00393.
* Links Enzyme N6-(lipoyl)lysine + 4-Methyl-2-oxopentanoate and [Dihydrolipoyllysine-residue (2-methylpropanoyl)transferase] S-(3-methylbutanoyl)dihydrolipoyllysine. 4-Methyl-2-oxopentanoate + Enzyme N6-(lipoyl)lysine <=> [Dihydrolipoyllysine-residue (2-methylpropanoyl)transferase] S-(3-methylbutanoyl)dihydrolipoyllysine + CO2 (R01702, EC 1.2.4.4). Catalysed by 2-oxoisovalerate dehydrogenase E1 component subunit alpha: PFHG_02354; 2-oxoisovalerate dehydrogenase E1 component subunit beta: PFHG_02753.
* Pyridoxamine phosphate <=> Pyridoxamine. ATP + Pyridoxamine <=> ADP + Pyridoxamine phosphate (R02493, EC 2.7.1.35). Catalysed by pyridoxine kinase: PFHG_00578.
* Androstenedione <=> 5alpha-Androstane-3,17-dione. 5alpha-Androstane-3,17-dione + NADP+ <=> Androstenedione + NADPH + H+ (R10242, EC 1.3.1.22). Catalysed by 3-oxo-5-alpha-steroid 4-dehydrogenase 3 / polyprenol reductase: PFHG_00677.
* Estrone <=> Estradiol-17beta. Estradiol-17beta + NAD+ <=> Estrone + NADH + H+ (R02352, EC 1.1.1.62). Catalysed by 17beta-estradiol 17-dehydrogenase / very-long-chain 3-oxoacyl-CoA reductase: PFHG_01855.
* Estriol <=> 16alpha-Hydroxyestrone. Estriol + NAD+ <=> 16alpha-Hydroxyestrone + NADH + H+ (R04681, EC 1.1.1.62). Catalysed by 17beta-estradiol 17-dehydrogenase / very-long-chain 3-oxoacyl-CoA reductase: PFHG_01855.
* Estriol <=> 16alpha-Hydroxyestrone. Estriol + NADP+ <=> 16alpha-Hydroxyestrone + NADPH + H+ (R04682, EC 1.1.1.62). Catalysed by 17beta-estradiol 17-dehydrogenase / very-long-chain 3-oxoacyl-CoA reductase: PFHG_01855.
* Estrone <=> Estradiol-17beta. Estradiol-17beta + NADP+ <=> Estrone + NADPH + H+ (R02353, EC 1.1.1.62). Catalysed by 17beta-estradiol 17-dehydrogenase / very-long-chain 3-oxoacyl-CoA reductase: PFHG_01855.
* 4a-Hydroxytetrahydrobiopterin <=> Dihydrobiopterin. 4a-Hydroxytetrahydrobiopterin <=> Dihydrobiopterin + H2O (R04734, EC 4.2.1.96). Catalysed by 4a-hydroxytetrahydrobiopterin dehydratase: PFHG_05063.
* Propanoate <=> Propanoyl-CoA. ATP + Propanoate + CoA <=> AMP + Diphosphate + Propanoyl-CoA (R00925, EC 6.2.1.1). Catalysed by acetyl-CoA synthetase: PFHG_00631.
* alpha-D-Galactose 1-phosphate <=> UDP-alpha-D-galactose. UTP + alpha-D-Galactose 1-phosphate <=> Diphosphate + UDP-alpha-D-galactose (R00502, EC 2.7.7.64). Catalysed by UDP-sugar pyrophosphorylase: PFHG_00237.
* 1-Alkyl-2-acylglycerol <=> 1-Alkyl-2-acylglycerophosphoethanolamine. CDP-ethanolamine + 1-Alkyl-2-acylglycerol <=> CMP + 1-Alkyl-2-acylglycerophosphoethanolamine (R06364, EC 2.7.8.1). Catalysed by ethanolaminephosphotransferase: PFHG_00636.
* sn-Glycerol 3-phosphate <=> Glycerone phosphate. sn-Glycerol 3-phosphate + NAD+ <=> Glycerone phosphate + NADH + H+ (R00842, EC 1.1.1.8). Catalysed by glycerol-3-phosphate dehydrogenase (NAD+): PFHG_03289, PFHG_04100.
* sn-Glycerol 3-phosphate <=> Glycerol. ATP + Glycerol <=> ADP + sn-Glycerol 3-phosphate (R00847, EC 2.7.1.30). Catalysed by glycerol kinase: PFHG_03868.
* sn-Glycerol 3-phosphate <=> Glycerone phosphate. sn-Glycerol 3-phosphate + FAD <=> Glycerone phosphate + FADH2 (R00848, EC 1.1.5.3). Catalysed by glycerol-3-phosphate dehydrogenase: PFHG_01067.
* 1,2-Diacyl-sn-glycerol <=> Phosphatidate. ATP + 1,2-Diacyl-sn-glycerol <=> ADP + Phosphatidate (R02240, EC 2.7.1.107). Catalysed by diacylglycerol kinase (ATP): PFHG_00062, PFHG_03204.
* 1-Diphosinositol pentakisphosphate <=> 1D-myo-Inositol 1,5-bis(diphosphate) 2,3,4,6-tetrakisphosphate. ATP + 1-Diphosinositol pentakisphosphate <=> ADP + 1D-myo-Inositol 1,5-bis(diphosphate) 2,3,4,6-tetrakisphosphate (R10548, EC 2.7.4.21). Catalysed by inositol-hexakisphosphate 5-kinase: PFHG_04094.
* Phytic acid <=> 5-PP-InsP5. ATP + Phytic acid <=> ADP + 5-PP-InsP5 (R09087, EC 2.7.4.21). Catalysed by inositol-hexakisphosphate 5-kinase: PFHG_04094.
* Phosphatidylethanolamine <=> Phosphatidylserine. Phosphatidylethanolamine + L-Serine <=> Phosphatidylserine + Ethanolamine (R07376, EC 2.7.8.29). Catalysed by phosphatidylserine synthase 2: PFHG_03563.
* CDP-diacylglycerol <=> Phosphatidylglycerophosphate. CDP-diacylglycerol + sn-Glycerol 3-phosphate <=> CMP + Phosphatidylglycerophosphate (R01801, EC 2.7.8.5). Catalysed by CDP-diacylglycerol---glycerol-3-phosphate 3-phosphatidyltransferase: PFHG_02525.
* Cardiolipin <=> Phosphatidylglycerol. 2 Phosphatidylglycerol <=> Cardiolipin + Glycerol (R07390, EC 2.7.8.-). Catalysed by cardiolipin synthase A/B: PFHG_01692.
* D-Glucose 6-phosphate <=> D-Glucose. ATP + D-Glucose <=> ADP + D-Glucose 6-phosphate (R00299, EC 2.7.1.1). Catalysed by hexokinase: PFHG_01142.
* D-Glucose 6-phosphate <=> D-Fructose 6-phosphate (R00771, EC 5.3.1.9). Catalysed by glucose-6-phosphate isomerase: PFHG_00271.
* D-Glucose 6-phosphate <=> 1D-myo-Inositol 3-phosphate (R07324, EC 5.5.1.4). Catalysed by myo-inositol-1-phosphate synthase: PFHG_00179.
* Cys-Gly <=> Glycine + L-Cysteine. Cys-Gly + H2O <=> L-Cysteine + Glycine (R00899, EC 3.4.11.1). Catalysed by leucyl aminopeptidase: PFHG_04072.
* Glutathione <=> R-S-Glutathione. RX + Glutathione <=> Halide + R-S-Glutathione (R03522, EC 2.5.1.18). Catalysed by glutathione S-transferase: PFHG_03128.
* R-S-Cysteinylglycine <=> S-Substituted L-cysteine. R-S-Cysteinylglycine + H2O <=> S-Substituted L-cysteine + Glycine (R04951, EC 3.4.11.1). Catalysed by leucyl aminopeptidase: PFHG_04072.
* Glutathione disulfide <=> Glutathione. 2 Glutathione + NADP+ <=> Glutathione disulfide + NADPH + H+ (R00115, EC 1.8.1.7). Catalysed by glutathione reductase (NADPH): PFHG_03133.
* Glutathione disulfide <=> Glutathione. Hydrogen peroxide + 2 Glutathione <=> Glutathione disulfide + 2 H2O (R00274, EC 1.11.1.9). Catalysed by glutathione peroxidase: PFHG_02787.
* Glutathione disulfide <=> Glutathione. 2 Glutathione + ROOH <=> Glutathione disulfide + H2O + ROH (R12578, EC 1.11.1.27). Catalysed by peroxiredoxin 6: PFHG_02328.
* L-Asparagine <=> L-Aspartate. ATP + L-Aspartate + L-Glutamine + H2O <=> AMP + Diphosphate + L-Asparagine + L-Glutamate (R00578, EC 6.3.5.4). Catalysed by asparagine synthase (glutamine-hydrolysing): PFHG_01093.
* ITP <=> IDP. ATP + IDP <=> ADP + ITP (R00722, EC 2.7.4.6). Catalysed by nucleoside-diphosphate kinase: PFHG_01223, PFHG_03560.
* P1,P4-Bis(5'-uridyl) tetraphosphate <=> UTP. P1,P4-Bis(5'-uridyl) tetraphosphate + H2O <=> UTP + UMP (R00969, EC 3.6.1.17). Catalysed by bis(5'-nucleosidyl)-tetraphosphatase: PFHG_03946.
* Dolichyl phosphate D-mannose <=> GDP-mannose + Dolichyl phosphate. GDP-mannose + Dolichyl phosphate <=> GDP + Dolichyl phosphate D-mannose (R01009, EC 2.4.1.83). Catalysed by dolichol-phosphate mannosyltransferase: PFHG_02262.
* P1,P4-Bis(5'-guanosyl) tetraphosphate <=> GTP. P1,P4-Bis(5'-guanosyl) tetraphosphate + H2O <=> GTP + GMP (R01232, EC 3.6.1.17). Catalysed by bis(5'-nucleosidyl)-tetraphosphatase: PFHG_03946.
* Acyl-[acyl-carrier protein] <=> trans-2,3-Dehydroacyl-[acyl-carrier protein]. Acyl-[acyl-carrier protein] + NADP+ <=> trans-2,3-Dehydroacyl-[acyl-carrier protein] + NADPH + H+ (R01404, EC 1.3.1.10). Catalysed by enoyl-[acyl-carrier protein] reductase I: PFHG_00569.
* alpha-D-Xylose 1-phosphate <=> UDP-D-xylose. UTP + alpha-D-Xylose 1-phosphate <=> Diphosphate + UDP-D-xylose (R01471, EC 2.7.7.64). Catalysed by UDP-sugar pyrophosphorylase: PFHG_00237.
* (R)-S-Lactoylglutathione <=> (R)-Lactate. (R)-S-Lactoylglutathione + H2O <=> Glutathione + (R)-Lactate (R01736, EC 3.1.2.6). Catalysed by hydroxyacylglutathione hydrolase: PFHG_00755, PFHG_03986.
* D-Glucosamine <=> D-Glucosamine 6-phosphate. ATP + D-Glucosamine <=> ADP + D-Glucosamine 6-phosphate (R01961, EC 2.7.1.1). Catalysed by hexokinase: PFHG_01142.
* 5alpha-Pregnane-3,20-dione <=> Progesterone. 5alpha-Pregnane-3,20-dione + NADP+ <=> Progesterone + NADPH + H+ (R02208, EC 1.3.1.22). Catalysed by 3-oxo-5-alpha-steroid 4-dehydrogenase 3 / polyprenol reductase: PFHG_00677.
* Nicotinamide-beta-riboside <=> Nicotinamide D-ribonucleotide. Nicotinamide D-ribonucleotide + H2O <=> Nicotinamide-beta-riboside + Orthophosphate (R02323, EC 3.1.3.-). Catalysed by IMP and pyridine-specific 5'-nucleotidase: PFHG_03990.
* Deoxyuridine <=> Uracil. Deoxyuridine + Orthophosphate <=> Uracil + 2-Deoxy-D-ribose 1-phosphate (R02484, EC 2.4.2.3). Catalysed by uridine phosphorylase: PFHG_00194.
* (R)-S-Lactoylglutathione <=> Methylglyoxal. (R)-S-Lactoylglutathione <=> Glutathione + Methylglyoxal (R02530, EC 4.4.1.5). Catalysed by lactoylglutathione lyase: PFHG_01214, PFHG_01812.
* N-Trimethyl-2-aminoethylphosphonate <=> CMP-N-trimethyl-2-aminoethylphosphonate. CTP + N-Trimethyl-2-aminoethylphosphonate <=> Diphosphate + CMP-N-trimethyl-2-aminoethylphosphonate (R02590, EC 2.7.7.15). Catalysed by choline-phosphate cytidylyltransferase: PFHG_04662.
* beta-D-Fructose 6-phosphate <=> alpha-D-Glucose 6-phosphate. alpha-D-Glucose 6-phosphate <=> beta-D-Fructose 6-phosphate (R02740, EC 5.3.1.9). Catalysed by glucose-6-phosphate isomerase: PFHG_00271.
* 2-Deoxy-D-ribose 5-phosphate <=> D-Glyceraldehyde 3-phosphate. 2-Deoxy-D-ribose 5-phosphate <=> D-Glyceraldehyde 3-phosphate + Acetaldehyde (R01066, EC 4.1.2.4). Catalysed by deoxyribose-phosphate aldolase: PFHG_04741.
* 3-Oxoacyl-[acyl-carrier protein] <=> (3R)-3-Hydroxyacyl-[acyl-carrier protein]. (3R)-3-Hydroxyacyl-[acyl-carrier protein] + NADP+ <=> 3-Oxoacyl-[acyl-carrier protein] + NADPH + H+ (R02767, EC 1.1.1.100). Catalysed by 3-oxoacyl-[acyl-carrier protein] reductase: PFHG_01358.
* (3R)-3-Hydroxyacyl-[acyl-carrier protein] <=> trans-2,3-Dehydroacyl-[acyl-carrier protein]. (3R)-3-Hydroxyacyl-[acyl-carrier protein] <=> trans-2,3-Dehydroacyl-[acyl-carrier protein] + H2O (R10208, EC 4.2.1.59). Catalysed by 3-hydroxyacyl-[acyl-carrier-protein] dehydratase: PFHG_00953.
* P1,P4-Bis(5'-xanthosyl) tetraphosphate <=> XTP. P1,P4-Bis(5'-xanthosyl) tetraphosphate + H2O <=> XTP + Xanthosine 5'-phosphate (R02805, EC 3.6.1.17). Catalysed by bis(5'-nucleosidyl)-tetraphosphatase: PFHG_03946.
* Pantetheine <=> Pantetheine 4'-phosphate. ATP + Pantetheine <=> ADP + Pantetheine 4'-phosphate (R02971, EC 2.7.1.33). Catalysed by type II pantothenate kinase: PFHG_03141.
* Carbamate <=> Carbamoyl phosphate. ATP + Carbamate <=> ADP + Carbamoyl phosphate (R01395, EC 6.3.5.5). Catalysed by carbamoyl-phosphate synthase: PFHG_03728.
* Hydrogen selenide <=> Selenophosphoric acid. ATP + Hydrogen selenide + H2O <=> AMP + Selenophosphoric acid + Orthophosphate (R03595, EC 2.7.9.3). Catalysed by selenide, water dikinase: PFHG_00157.
* Selenophosphoric acid <=> L-Selenocysteinyl-tRNA(Sec). O-Phosphoseryl-tRNA(Sec) + Selenophosphoric acid + H2O <=> L-Selenocysteinyl-tRNA(Sec) + 2 Orthophosphate (R08224, EC 2.9.1.2). Catalysed by O-phospho-L-seryl-tRNASec:L-selenocysteinyl-tRNA synthase: PFHG_04435.
* Glutaminyl-tRNA <=> L-Glutamine. ATP + L-Glutamine + tRNA(Gln) <=> AMP + Diphosphate + Glutaminyl-tRNA (R03652, EC 6.1.1.18). Catalysed by glutaminyl-tRNA synthetase: PFHG_02828.
* Tryparedoxin <=> Tryparedoxin disulfide. 2'-Deoxyribonucleoside diphosphate + Tryparedoxin disulfide + H2O <=> Ribonucleoside diphosphate + Tryparedoxin (R08363, EC 1.17.4.1). Catalysed by ribonucleoside-diphosphate reductase subunit M1: PFHG_00282; ribonucleoside-diphosphate reductase subunit M2: PFHG_00441, PFHG_02606.
* Protein lysine <=> Protein N6-methyl-L-lysine. Protein lysine + S-Adenosyl-L-methionine <=> Protein N6-methyl-L-lysine + S-Adenosyl-L-homocysteine (R03875, EC 2.1.1.361). Catalysed by [histone H4]-lysine20 N-methyltransferase SETD8: PFHG_00728.
* 2-Aminoethylphosphonate <=> CMP-2-aminoethylphosphonate. CTP + 2-Aminoethylphosphonate <=> Diphosphate + CMP-2-aminoethylphosphonate (R04247, EC 2.7.7.14). Catalysed by ethanolamine-phosphate cytidylyltransferase: PFHG_05091.
* CMP-2-aminoethylphosphonate <=> Diacylglyceryl-2-aminoethylphosphonate. CMP-2-aminoethylphosphonate + 1,2-Diacyl-sn-glycerol <=> CMP + Diacylglyceryl-2-aminoethylphosphonate (R04920, EC 2.7.8.1). Catalysed by ethanolaminephosphotransferase: PFHG_00636.
* O-1-Alk-1-enyl-2-acyl-sn-glycero-3-phosphoethanolamine <=> 1-Alkenyl-2-acylglycerol. O-1-Alk-1-enyl-2-acyl-sn-glycero-3-phosphoethanolamine + CMP <=> 1-Alkenyl-2-acylglycerol + CDP-ethanolamine (R07384, EC 2.7.8.1). Catalysed by ethanolaminephosphotransferase: PFHG_00636.
* L-Selenomethionine <=> Selenomethionyl-tRNA(Met). ATP + L-Selenomethionine + tRNA(Met) <=> AMP + Diphosphate + Selenomethionyl-tRNA(Met) (R04773, EC 6.1.1.10). Catalysed by methionyl-tRNA synthetase: PFHG_01338, PFHG_01560.
* (R)-Lipoate <=> Lipoyl-AMP. ATP + (R)-Lipoate <=> Diphosphate + Lipoyl-AMP (R07770, EC 6.3.1.20). Catalysed by lipoate---protein ligase: PFHG_04559.
* Lipoyl-AMP <=> Enzyme N6-(lipoyl)lysine. Dihydrolipoyl-AMP + Lipoyl-carrier protein E2 <=> Enzyme N6-(lipoyl)lysine + AMP + 2 H+ (R12435). Catalysed by lipoyl-AMP:Nepsilon-lysine lipoyltransferase / lipoyl(octanoyl) transferase: PFHG_01365.
* Very-long-chain (3R)-3-hydroxyacyl-CoA <=> Very-long-chain 3-oxoacyl-CoA. Very-long-chain (3R)-3-hydroxyacyl-CoA + NADP+ <=> Very-long-chain 3-oxoacyl-CoA + NADPH + H+ (R10826, EC 1.1.1.330). Catalysed by 17beta-estradiol 17-dehydrogenase / very-long-chain 3-oxoacyl-CoA reductase: PFHG_01855.
* Very-long-chain (3R)-3-hydroxyacyl-CoA <=> Very-long-chain trans-2,3-dehydroacyl-CoA. Very-long-chain (3R)-3-hydroxyacyl-CoA <=> Very-long-chain trans-2,3-dehydroacyl-CoA + H2O (R10827, EC 4.2.1.134). Catalysed by very-long-chain (3R)-3-hydroxyacyl-CoA dehydratase: PFHG_02827.
* (S)-2-Aminobutanoate <=> gamma-L-Glutamyl-L-2-aminobutyrate. ATP + L-Glutamate + (S)-2-Aminobutanoate <=> ADP + Orthophosphate + gamma-L-Glutamyl-L-2-aminobutyrate (R10993, EC 6.3.2.2). Catalysed by glutamate---cysteine ligase catalytic subunit: PFHG_01466.
* gamma-L-Glutamyl-L-2-aminobutyrate <=> Ophthalmate. ATP + gamma-L-Glutamyl-L-2-aminobutyrate + Glycine <=> ADP + Orthophosphate + Ophthalmate (R10994, EC 6.3.2.3). Catalysed by glutathione synthase: PFHG_00183.
* (R)-Lipoate <=> Enzyme N6-(lipoyl)lysine. ATP + (R)-Lipoate + [Lipoyl-carrier protein]-L-lysine <=> Protein N6-(lipoyl)lysine + AMP + Diphosphate (R11143, EC 6.3.1.20). Catalysed by lipoate---protein ligase: PFHG_04559.
* Polyprenol <=> Dolichol. Dolichol + NADP+ <=> Polyprenol + NADPH + H+ (R12299, EC 1.3.1.94). Catalysed by 3-oxo-5-alpha-steroid 4-dehydrogenase 3 / polyprenol reductase: PFHG_00677.
* Dolichal <=> ditrans,polycis-Polyprenal. Dolichal + NADP+ <=> ditrans,polycis-Polyprenal + NADPH + H+ (R13444, EC 1.3.1.94). Catalysed by 3-oxo-5-alpha-steroid 4-dehydrogenase 3 / polyprenol reductase: PFHG_00677.
* (R)-Lipoate <=> Lipoylprotein. ATP + (R)-Lipoate + Glycine cleavage system H <=> Lipoylprotein + AMP + Diphosphate (R12433, EC 6.3.1.20). Catalysed by lipoate---protein ligase: PFHG_04559.
* Dihydrolipoate <=> Dihydrolipoyl-AMP. ATP + Dihydrolipoate <=> Dihydrolipoyl-AMP + Diphosphate (R12434). Catalysed by lipoate---protein ligase: PFHG_04559.
* Acyl-[acyl-carrier protein] + Malonyl-[acyl-carrier protein] <=> 3-Oxoacyl-[acyl-carrier protein] + CO2 + Acyl-carrier protein (R02768, EC 2.3.1.179). Catalysed by 3-oxoacyl-[acyl-carrier-protein] synthase II: PFHG_00616.

Other genes on the map
* PFHG_00303: hypothetical protein similar to rieske iron-sulfur protein [K00411; EC 7.1.1.8]
* PFHG_03228: cytochrome c1 [K00413]
* PFHG_03609: hypothetical protein similar to ubiquinol-cytochrome c reductase complex 7.8 kDa protein [K00416]
* PFHG_03777: conserved hypothetical protein [K00417]
* PFHG_00173: hypothetical protein similar to delta-9 fatty acid desaturase [K00507; EC 1.14.19.1]
* PFHG_05427: hypothetical protein [K02128]
* PFHG_02027: ATP synthase subunit alpha, mitochondrial precursor [K02132]
* PFHG_02089: ATP synthase subunit beta, mitochondrial precursor [K02133; EC 7.1.2.2]
* PFHG_05508: ATP synthase subunit beta, mitochondrial precursor [K02133; EC 7.1.2.2]
* PFHG_01536: conserved hypothetical protein [K02134]
* PFHG_02718: hypothetical protein [K02135]
* PFHG_02342: hypothetical protein similar to ATP synthase F1 [K02136]
* PFHG_04487: hypothetical protein [K02137]
* PFHG_03584: conserved hypothetical protein [K02144]
* PFHG_02348: vacuolar ATP synthase [K02145; EC 7.1.2.2]
* PFHG_03958: hypothetical protein similar to ATP synthase subunit [K02146]
* PFHG_00751: vacuolar ATP synthase subunit b [K02147]
* PFHG_00343: hypothetical protein similar to vacuolar ATP synthase subunit c [K02148]
* PFHG_02116: predicted protein [K02149]
* PFHG_02230: hypothetical protein similar to ATP synthase subunit [K02150]
* PFHG_02247: conserved hypothetical protein [K02151]
* PFHG_00955: predicted protein [K02152]
* PFHG_01250: hypothetical protein [K02153]
* PFHG_02638: hypothetical protein similar to vacuolar proton translocating ATPase 116 kDa subunit a isoform 1 [K02154]
* PFHG_04755: hypothetical protein [K02155]
* PFHG_01830: hypothetical protein similar to caenorhabditis elegans JC8.5 [K02258]
* PFHG_01650: hypothetical protein similar to copper chaperone COX17-1 [K02260]
* PFHG_00500: hypothetical protein similar to cytochrome c oxidase subunit 2 [K02261]
* PFHG_04199: conserved hypothetical protein [K02265]
* PFHG_04201: conserved hypothetical protein [K02267]
* PFHG_03806: hypothetical protein [K02639]
* PFHG_01134: hypothetical protein similar to ferredoxin-NADP reductase [K02641; EC 1.18.1.2]
* PFHG_02505: conserved hypothetical protein [K03372; EC 2.3.1.-]
* PFHG_03070: predicted protein [K03661]
* PFHG_01427: hypothetical protein similar to NADH dehydrogenase [K03885; EC 1.6.5.9]
* PFHG_05087: conserved hypothetical protein [K05292]
* PFHG_00424: cytochrome c [K08738]

Modules complete in this genome
* Adenine ribonucleotide biosynthesis, IMP => ADP,ATP (M00049)
* Guanine ribonucleotide biosynthesis, IMP => GDP,GTP (M00050)
* Pyrimidine ribonucleotide biosynthesis, UMP => UDP/UTP,CDP/CTP (M00052)
* Deoxyribonucleotide biosynthesis, ADP/GDP/CDP/UDP => dATP/dGTP/dCTP/dUTP (M00053)
* beta-Oxidation, acyl-CoA synthesis (M00086)
* Citrate cycle, first carbon oxidation, oxaloacetate => 2-oxoglutarate (M00010)
* Glycolysis, core module involving three-carbon compounds (M00002)
* PRPP biosynthesis, ribose-5P => PRPP (M00005)
* Glycolysis (Embden-Meyerhof pathway), glucose => pyruvate (M00001)
* UDP-Glc biosynthesis, Glc => UDP-Glc (M00549)
* Fatty acid biosynthesis, elongation (M00083)
* Pyruvate oxidation, pyruvate => acetyl-CoA (M00307)
* Phosphatidylethanolamine (PE) biosynthesis, ethanolamine => PE (M00092)
* Pyridoxal phosphate biosynthesis, R5P + glyceraldehyde-3P + glutamine => pyridoxal-P (M00916)
* GDP-L-Fuc biosynthesis, GDP-Man => GDP-L-Fuc (M01016)
* GDP-Man biosynthesis, Man => GDP-Man (M01015)
